A KEGG organism pathway
Organism: Nakamurella antarctica (Prokaryotes > Bacteria > Actinomycetota > Nakamurella)
Derived from the reference map by orthology, which does not show that the pathway is active here.
Only part of this genome's gene assignments is listed here. (part 2 of 2)

## Further reactions
- Succinate semialdehyde <=> Succinate. Succinate semialdehyde + NADP+ + H2O <=> Succinate + NADPH + H+ (R00714, EC 1.2.1.16, 1.2.1.79). Catalysed by succinate-semialdehyde dehydrogenase / glutarate-semialdehyde dehydrogenase: EH165_02695.
- Oxaloacetate <=> Phosphoenolpyruvate. GTP + Oxaloacetate <=> GDP + Phosphoenolpyruvate + CO2 (R00431, EC 4.1.1.32). Catalysed by phosphoenolpyruvate carboxykinase (GTP): EH165_14375.
- Oxaloacetate <=> Phosphoenolpyruvate. ITP + Oxaloacetate <=> IDP + Phosphoenolpyruvate + CO2 (R00726, EC 4.1.1.32). Catalysed by phosphoenolpyruvate carboxykinase (GTP): EH165_14375.
- L-Glutamate <=> L-Glutamine. 2 L-Glutamate + NADP+ <=> L-Glutamine + 2-Oxoglutarate + NADPH + H+ (R00114, EC 1.4.1.13). Catalysed by glutamate synthase (NADPH) large chain: EH165_06675; glutamate synthase (NADPH) small chain: EH165_06680.
- L-Glutamate <=> 2-Oxoglutarate. L-Glutamate + NAD+ + H2O <=> 2-Oxoglutarate + Ammonia + NADH + H+ (R00243, EC 1.4.1.2). Catalysed by glutamate dehydrogenase: EH165_09340.
- 2-Oxoglutarate <=> Succinyl-CoA. 2-Oxoglutarate + CoA + NAD+ <=> Succinyl-CoA + CO2 + NADH + H+ (R08549, EC 1.2.1.105). Catalysed by dihydrolipoyl dehydrogenase: lpdA; multifunctional 2-oxoglutarate metabolism enzyme: EH165_04490.
- 4-Aminobutanoate <=> Succinate semialdehyde. 4-Aminobutanoate + 2-Oxoglutarate <=> Succinate semialdehyde + L-Glutamate (R01648, EC 2.6.1.19). Catalysed by 4-aminobutyrate aminotransferase / (S)-3-amino-2-methylpropionate transaminase / 5-aminovalerate transaminase: gabT.
- L-Glutamate <=> L-Glutamyl-tRNA(Glu). tRNA(Glu) + L-Glutamate + ATP <=> L-Glutamyl-tRNA(Glu) + Diphosphate + AMP (R05578, EC 6.1.1.17). Catalysed by glutamyl-tRNA synthetase: EH165_10340.
- L-Glutamyl-tRNA(Glu) <=> (S)-4-Amino-5-oxopentanoate. L-Glutamyl-tRNA(Glu) + NADPH + H+ <=> (S)-4-Amino-5-oxopentanoate + tRNA(Glu) + NADP+ (R04109, EC 1.2.1.70). Catalysed by glutamyl-tRNA reductase: EH165_10040.
- (S)-4-Amino-5-oxopentanoate <=> 5-Aminolevulinate. 5-Aminolevulinate <=> (S)-4-Amino-5-oxopentanoate (R02272, EC 5.4.3.8). Catalysed by glutamate-1-semialdehyde 2,1-aminomutase: hemL (EH165_10080).
- 5-Aminolevulinate <=> Porphobilinogen. 2 5-Aminolevulinate <=> Porphobilinogen + 2 H2O (R00036, EC 4.2.1.24). Catalysed by porphobilinogen synthase: hemB (EH165_10075).
- Porphobilinogen <=> Hydroxymethylbilane. 4 Porphobilinogen + H2O <=> Hydroxymethylbilane + 4 Ammonia (R00084, EC 2.5.1.61). Catalysed by hydroxymethylbilane synthase: EH165_10065.
- Hydroxymethylbilane <=> Uroporphyrinogen III. Hydroxymethylbilane <=> Uroporphyrinogen III + H2O (R03165, EC 4.2.1.75). Catalysed by uroporphyrinogen-III synthase: EH165_10070; uroporphyrinogen III methyltransferase / synthase: EH165_12090.
- Uroporphyrinogen III <=> Precorrin 2. 2 S-Adenosyl-L-methionine + Uroporphyrinogen III <=> 2 S-Adenosyl-L-homocysteine + Precorrin 2 (R03194, EC 2.1.1.107). Catalysed by uroporphyrinogen III methyltransferase / synthase: EH165_12090.
- D-Fructose 6-phosphate <=> D-Erythrose 4-phosphate. D-Fructose 6-phosphate + Orthophosphate <=> Acetyl phosphate + D-Erythrose 4-phosphate + H2O (R00761, EC 4.1.2.22). Catalysed by xylulose-5-phosphate/fructose-6-phosphate phosphoketolase: EH165_02570, EH165_14160.
- D-Fructose 6-phosphate <=> D-Fructose 1,6-bisphosphate. Diphosphate + D-Fructose 6-phosphate <=> Orthophosphate + D-Fructose 1,6-bisphosphate (R00764, EC 2.7.1.90). Catalysed by diphosphate-dependent phosphofructokinase: EH165_09250.
- D-Ribose 5-phosphate <=> 5-Phospho-alpha-D-ribose 1-diphosphate. ATP + D-Ribose 5-phosphate <=> AMP + 5-Phospho-alpha-D-ribose 1-diphosphate (R01049, EC 2.7.6.1). Catalysed by ribose-phosphate pyrophosphokinase: EH165_03380.
- Hydrogen sulfide + O-Acetyl-L-serine <=> Acetate + L-Cysteine. O-Acetyl-L-serine + Hydrogen sulfide <=> L-Cysteine + Acetate (R00897, EC 2.5.1.47). Catalysed by cysteine synthase: EH165_12030.
- L-Serine <=> 5,10-Methylenetetrahydromethanopterin. L-Serine + 5,6,7,8-Tetrahydromethanopterin <=> 5,10-Methylenetetrahydromethanopterin + Glycine + H2O (R09099, EC 2.1.2.1). Catalysed by glycine hydroxymethyltransferase: EH165_01970.
- 2-Phospho-D-glycerate <=> 3-Phospho-D-glycerate (R01518, EC 5.4.2.11). Catalysed by 2,3-bisphosphoglycerate-dependent phosphoglycerate mutase: EH165_13380; 2,3-bisphosphoglycerate-dependent phosphoglycerate mutase: EH165_13510.
- D-Gluconic acid <=> 6-Phospho-D-gluconate. ATP + D-Gluconic acid <=> ADP + 6-Phospho-D-gluconate (R01737, EC 2.7.1.12). Catalysed by gluconokinase: EH165_00445.
- L-Aspartate 4-semialdehyde <=> (2S,4S)-4-Hydroxy-2,3,4,5-tetrahydrodipicolinate. L-Aspartate 4-semialdehyde + Pyruvate <=> (2S,4S)-4-Hydroxy-2,3,4,5-tetrahydrodipicolinate + H2O (R10147, EC 4.3.3.7). Catalysed by 4-hydroxy-tetrahydrodipicolinate synthase: dapA (EH165_07910).
- 3-Oxopimeloyl-CoA <=> Glutaryl-CoA. 3-Oxopimeloyl-CoA + CoA <=> Glutaryl-CoA + Acetyl-CoA (R05586, EC 2.3.1.16). Catalysed by acetyl-CoA acyltransferase: EH165_03585, EH165_05590.
- Ammonia <=> L-Glutamine. ATP + L-Glutamate + Ammonia <=> ADP + Orthophosphate + L-Glutamine (R00253, EC 6.3.1.2). Catalysed by glutamine synthetase: EH165_02725, glnA (EH165_06025), glnA (EH165_09010).
- Acrylic acid <=> Acrylamide. Acrylic acid + Ammonia <=> Acrylamide + H2O (R05551, EC 3.5.1.4). Catalysed by amidase: EH165_09295.
- 3'-Phosphoadenylyl sulfate <=> Adenylyl sulfate. 3'-Phosphoadenylyl sulfate + H2O <=> Adenylyl sulfate + Orthophosphate (R00508, EC 3.1.3.7). Catalysed by bifunctional oligoribonuclease and PAP phosphatase NrnA: EH165_07985.
- O-Succinyl-L-homoserine + Hydrogen sulfide <=> L-Homocysteine + Succinate (R01288, EC 2.5.1.48). Catalysed by cystathionine gamma-synthase: EH165_01360, EH165_03625.
- Hydrogen sulfide <=> Polysulfide. n Hydrogen sulfide + n Quinone <=> Polysulfide + n Hydroquinone (R10152, EC 1.8.5.4). Catalysed by sulfide:quinone oxidoreductase: EH165_12630.
- Thiosulfate <=> Sulfite. Thiosulfate + Cyanide ion <=> Sulfite + Thiocyanate (R01931, EC 2.8.1.1). Catalysed by thiosulfate/3-mercaptopyruvate sulfurtransferase: EH165_05435, EH165_07415.
- Parapyruvate <=> Pyruvate. Parapyruvate <=> 2 Pyruvate (R00008, EC 4.1.3.17). Catalysed by 4-hydroxy-4-methyl-2-oxoglutarate aldolase: EH165_00365.
- D-Glucose 1-phosphate <=> UDP-glucose. UTP + D-Glucose 1-phosphate <=> Diphosphate + UDP-glucose (R00289, EC 2.7.7.9). Catalysed by UTP--glucose-1-phosphate uridylyltransferase: galU (EH165_05105).
- 4-Carboxy-4-hydroxy-2-oxoadipate <=> Pyruvate + Oxaloacetate. 4-Carboxy-4-hydroxy-2-oxoadipate <=> Oxaloacetate + Pyruvate (R00350, EC 4.1.3.17). Catalysed by 4-hydroxy-4-methyl-2-oxoglutarate aldolase: EH165_00365.
- O-Phospho-L-serine <=> L-Serine. O-Phospho-L-serine + H2O <=> L-Serine + Orthophosphate (R00582, EC 3.1.3.3). Catalysed by phosphoserine phosphatase: serB (EH165_09560).
- Ethanol <=> Acetaldehyde. Ethanol + NADP+ <=> Acetaldehyde + NADPH + H+ (R00746, EC 1.1.1.2). Catalysed by alcohol dehydrogenase (NADP+): EH165_08790.
- Ethanol <=> Acetaldehyde. Ethanol + NAD+ <=> Acetaldehyde + NADH + H+ (R00754, EC 1.1.1.1). Catalysed by alcohol dehydrogenase, propanol-preferring: EH165_02510.
- D-Fructose 1-phosphate <=> Glycerone phosphate. D-Fructose 1-phosphate <=> Glycerone phosphate + D-Glyceraldehyde (R02568, EC 4.1.2.13). Catalysed by fructose-bisphosphate aldolase, class II: EH165_14030.
- alpha-D-Glucose <=> beta-D-Glucose (R01602, EC 5.1.3.3). Catalysed by aldose 1-epimerase: EH165_02990, EH165_10445.
- beta-D-Glucose <=> beta-D-Glucose 6-phosphate. ATP + beta-D-Glucose <=> ADP + beta-D-Glucose 6-phosphate (R01600, EC 2.7.1.2). Catalysed by glucokinase: EH165_06155.
- alpha-D-Glucose <=> alpha-D-Glucose 6-phosphate. ATP + alpha-D-Glucose <=> ADP + alpha-D-Glucose 6-phosphate (R01786, EC 2.7.1.2). Catalysed by glucokinase: EH165_06155.
- D-Glucose 1-phosphate <=> alpha-D-Glucose 6-phosphate (R00959, EC 5.4.2.2). Catalysed by phosphoglucomutase: EH165_13750.
- Benzoyl phosphate <=> Benzoate. Benzoyl phosphate + H2O <=> Benzoate + Orthophosphate (R01421, EC 3.6.1.7). Catalysed by acylphosphatase: EH165_09035.
- Pyridoxamine <=> Pyridoxal. Pyridoxamine + H2O + Oxygen <=> Pyridoxal + Ammonia + Hydrogen peroxide (R01710, EC 1.4.3.5). Catalysed by pyridoxamine 5'-phosphate oxidase: pdxH (EH165_02975).
- Pyridoxine <=> Pyridoxal. Pyridoxine + Oxygen <=> Pyridoxal + Hydrogen peroxide (R01711, EC 1.4.3.5). Catalysed by pyridoxamine 5'-phosphate oxidase: pdxH.
- L-Homoserine <=> O-Phospho-L-homoserine. ATP + L-Homoserine <=> ADP + O-Phospho-L-homoserine (R01771, EC 2.7.1.39). Catalysed by homoserine kinase: EH165_08445.
- O-Phospho-L-homoserine <=> L-Threonine. O-Phospho-L-homoserine + H2O <=> L-Threonine + Orthophosphate (R01466, EC 4.2.3.1). Catalysed by threonine synthase: EH165_08450.
- L-Threonine <=> Glycine. L-Threonine <=> Glycine + Acetaldehyde (R00751, EC 4.1.2.48). Catalysed by threonine aldolase: EH165_03365.
- L-Homoserine <=> L-Aspartate 4-semialdehyde. L-Homoserine + NAD+ <=> L-Aspartate 4-semialdehyde + NADH + H+ (R01773, EC 1.1.1.3). Catalysed by homoserine dehydrogenase: EH165_08455.
- L-Homoserine <=> L-Aspartate 4-semialdehyde. L-Homoserine + NADP+ <=> L-Aspartate 4-semialdehyde + NADPH + H+ (R01775, EC 1.1.1.3). Catalysed by homoserine dehydrogenase: EH165_08455.
- L-Homoserine <=> O-Succinyl-L-homoserine. Succinyl-CoA + L-Homoserine <=> CoA + O-Succinyl-L-homoserine (R01777, EC 2.3.1.46). Catalysed by homoserine O-acetyltransferase/O-succinyltransferase: EH165_03515.
- N-Succinyl-LL-2,6-diaminoheptanedioate <=> LL-2,6-Diaminoheptanedioate. N-Succinyl-LL-2,6-diaminoheptanedioate + H2O <=> Succinate + LL-2,6-Diaminoheptanedioate (R02734, EC 3.5.1.18). Catalysed by succinyl-diaminopimelate desuccinylase: EH165_00710, EH165_04065, EH165_07625.
- LL-2,6-Diaminoheptanedioate <=> meso-2,6-Diaminoheptanedioate (R02735, EC 5.1.1.7). Catalysed by diaminopimelate epimerase: EH165_05260.
- meso-2,6-Diaminoheptanedioate <=> L-Lysine. meso-2,6-Diaminoheptanedioate <=> L-Lysine + CO2 (R00451, EC 4.1.1.20). Catalysed by diaminopimelate decarboxylase: lysA (EH165_08465).
- D-Allose 6-phosphate <=> D-Allulose 6-phosphate (R09030, EC 5.3.1.6). Catalysed by ribose 5-phosphate isomerase B: EH165_09265.
- 7-Methyl-3-oxo-6-octenoyl-CoA <=> 5-Methylhex-4-enoyl-CoA + Acetyl-CoA. 7-Methyl-3-oxo-6-octenoyl-CoA + CoA <=> 5-Methylhex-4-enoyl-CoA + Acetyl-CoA (R08091, EC 2.3.1.16). Catalysed by acetyl-CoA acyltransferase: EH165_03585, EH165_05590.
- 5-Methyl-3-oxo-4-hexenoyl-CoA <=> 3-Methylcrotonyl-CoA. 5-Methyl-3-oxo-4-hexenoyl-CoA + CoA <=> 3-Methylcrotonyl-CoA + Acetyl-CoA (R08095, EC 2.3.1.16). Catalysed by acetyl-CoA acyltransferase: EH165_03585, EH165_05590.
- O-Phospho-L-serine <=> 3-Phosphonooxypyruvate. O-Phospho-L-serine + 2-Oxoglutarate <=> 3-Phosphonooxypyruvate + L-Glutamate (R04173, EC 2.6.1.52). Catalysed by phosphoserine aminotransferase: EH165_02965.
- 2,3,4,5-Tetrahydrodipicolinate <=> (2S,4S)-4-Hydroxy-2,3,4,5-tetrahydrodipicolinate. 2,3,4,5-Tetrahydrodipicolinate + NAD+ + H2O <=> (2S,4S)-4-Hydroxy-2,3,4,5-tetrahydrodipicolinate + NADH + H+ (R04198, EC 1.17.1.8). Catalysed by 4-hydroxy-tetrahydrodipicolinate reductase: EH165_07950.
- 2,3,4,5-Tetrahydrodipicolinate <=> (2S,4S)-4-Hydroxy-2,3,4,5-tetrahydrodipicolinate. 2,3,4,5-Tetrahydrodipicolinate + NADP+ + H2O <=> (2S,4S)-4-Hydroxy-2,3,4,5-tetrahydrodipicolinate + NADPH + H+ (R04199, EC 1.17.1.8). Catalysed by 4-hydroxy-tetrahydrodipicolinate reductase: EH165_07950.
- Protoanemonin <=> cis-Acetylacrylate. Protoanemonin + H2O <=> cis-Acetylacrylate (R05510, EC 3.1.1.45). Catalysed by carboxymethylenebutenolidase: EH165_01715.
- 2,3,4,5-Tetrahydrodipicolinate <=> N-Succinyl-2-L-amino-6-oxoheptanedioate. Succinyl-CoA + 2,3,4,5-Tetrahydrodipicolinate + H2O <=> CoA + N-Succinyl-2-L-amino-6-oxoheptanedioate (R04365, EC 2.3.1.117). Catalysed by 2,3,4,5-tetrahydropyridine-2,6-dicarboxylate N-succinyltransferase: dapD (EH165_04055).
- N-Succinyl-LL-2,6-diaminoheptanedioate <=> N-Succinyl-2-L-amino-6-oxoheptanedioate. N-Succinyl-LL-2,6-diaminoheptanedioate + 2-Oxoglutarate <=> N-Succinyl-2-L-amino-6-oxoheptanedioate + L-Glutamate (R04475, EC 2.6.1.17). Catalysed by acetylornithine/N-succinyldiaminopimelate aminotransferase: EH165_04755; N-succinyldiaminopimelate aminotransferase: dapC (EH165_13045).
- cis-4-Carboxymethylenebut-2-en-4-olide <=> 2-Maleylacetate. cis-4-Carboxymethylenebut-2-en-4-olide + H2O <=> 2-Maleylacetate (R03893, EC 3.1.1.45). Catalysed by carboxymethylenebutenolidase: EH165_01715.
- Chloroacetaldehyde <=> Chloroacetic acid. Chloroacetaldehyde + NAD+ + H2O <=> Chloroacetic acid + NADH + H+ (R05286, EC 1.2.1.3). Catalysed by aldehyde dehydrogenase (NAD+): EH165_10955.
- trans-3-Chloro-2-propene-1-ol <=> trans-3-Chloroallyl aldehyde. trans-3-Chloro-2-propene-1-ol + NAD+ <=> trans-3-Chloroallyl aldehyde + NADH + H+ (R05233, EC 1.1.1.1). Catalysed by alcohol dehydrogenase, propanol-preferring: EH165_02510.
- trans-3-Chloroallyl aldehyde <=> trans-3-Chloroacrylic acid. trans-3-Chloroallyl aldehyde + H2O <=> trans-3-Chloroacrylic acid + 2 H+ (R05237, EC 1.2.1.3). Catalysed by aldehyde dehydrogenase (NAD+): EH165_10955.
- cis-3-Chloro-2-propene-1-ol <=> cis-3-Chloroallyl aldehyde. cis-3-Chloro-2-propene-1-ol + NAD+ <=> cis-3-Chloroallyl aldehyde + NADH + H+ (R05234, EC 1.1.1.1). Catalysed by alcohol dehydrogenase, propanol-preferring: EH165_02510.
- cis-3-Chloroallyl aldehyde <=> cis-3-Chloroacrylic acid. cis-3-Chloroallyl aldehyde + H2O <=> cis-3-Chloroacrylic acid + 2 H+ (R05238, EC 1.2.1.3). Catalysed by aldehyde dehydrogenase (NAD+): EH165_10955.
- Benzoylacetyl-CoA <=> Benzoyl-CoA. Benzoylacetyl-CoA + CoA <=> Benzoyl-CoA + Acetyl-CoA (R05506, EC 2.3.1.16). Catalysed by acetyl-CoA acyltransferase: EH165_03585, EH165_05590.
- Phenylpropanoate <=> cis-3-(Carboxy-ethyl)-3,5-cyclo-hexadiene-1,2-diol. Phenylpropanoate + Oxygen + NADH + H+ <=> cis-3-(Carboxy-ethyl)-3,5-cyclo-hexadiene-1,2-diol + NAD+ (R06782, EC 1.14.12.19). Catalysed by 3-phenylpropionate/trans-cinnamate dioxygenase ferredoxin reductase component: EH165_12315; 3-phenylpropionate/trans-cinnamate dioxygenase ferredoxin component: EH165_03085.
- cis-2-Chloro-4-carboxymethylenebut-2-en-1,4-olide <=> 2-Chloromaleylacetate. cis-2-Chloro-4-carboxymethylenebut-2-en-1,4-olide + H2O <=> 2-Chloromaleylacetate (R05511, EC 3.1.1.45). Catalysed by carboxymethylenebutenolidase: EH165_01715.
- trans-4-Carboxymethylenebut-2-en-4-olide <=> 2-Maleylacetate. trans-4-Carboxymethylenebut-2-en-4-olide + H2O <=> 2-Maleylacetate (R06838, EC 3.1.1.45). Catalysed by carboxymethylenebutenolidase: EH165_01715.
- 2,5-Dichloro-carboxymethylenebut-2-en-4-olide <=> 2,5-Dichloro-4-oxohex-2-enedioate. 2,5-Dichloro-carboxymethylenebut-2-en-4-olide + H2O <=> 2,5-Dichloro-4-oxohex-2-enedioate (R06835, EC 3.1.1.45). Catalysed by carboxymethylenebutenolidase: EH165_01715.
- 1-Hydroxymethylnaphthalene <=> 1-Naphthaldehyde. 1-Hydroxymethylnaphthalene + NAD+ <=> 1-Naphthaldehyde + NADH + H+ (R06917, EC 1.1.1.1). Catalysed by alcohol dehydrogenase, propanol-preferring: EH165_02510.
- (2-Naphthyl)methanol <=> 2-Naphthaldehyde. (2-Naphthyl)methanol + NAD+ <=> 2-Naphthaldehyde + NADH + H+ (R06927, EC 1.1.1.1). Catalysed by alcohol dehydrogenase, propanol-preferring: EH165_02510.
- 2-Phenylacetamide <=> Phenylacetic acid. 2-Phenylacetamide + H2O <=> Phenylacetic acid + Ammonia (R02540, EC 3.5.1.4). Catalysed by amidase: EH165_09295.
- Benzamide <=> Benzoate. Benzamide + H2O <=> Benzoate + Ammonia (R05590, EC 3.5.1.4). Catalysed by amidase: EH165_09295.
- 5-Fluoromuconolactone <=> 2-Maleylacetate. 5-Fluoromuconolactone + H2O <=> 2-Maleylacetate + Hydrofluoric acid (R08120, EC 3.1.1.45). Catalysed by carboxymethylenebutenolidase: EH165_01715.
- 4-Fluoromuconolactone <=> 2-Maleylacetate. 4-Fluoromuconolactone + H2O <=> 2-Maleylacetate + Hydrofluoric acid (R08121, EC 3.1.1.45). Catalysed by carboxymethylenebutenolidase: EH165_01715.
- L-Fucose <=> L-Fucono-1,5-lactone. L-Fucose + NAD+ <=> L-Fucono-1,5-lactone + NADH + H+ (R08926, EC 1.1.1.122). Catalysed by D-threo-aldose 1-dehydrogenase: EH165_00345.
- L-Fucono-1,5-lactone <=> L-Fuconate. L-Fucono-1,5-lactone + H2O <=> L-Fuconate (R10689, EC 3.1.1.120). Catalysed by L-fucono-1,5-lactonase: EH165_00380.
- L-Fuconate <=> 2-Dehydro-3-deoxy-L-fuconate. L-Fuconate <=> 2-Dehydro-3-deoxy-L-fuconate + H2O (R03688, EC 4.2.1.68). Catalysed by L-fuconate dehydratase: EH165_01195.
- 2,3,5-Trichlorodienelactone <=> 2,3,5-Trichloromaleylacetate. 2,3,5-Trichlorodienelactone + H2O <=> 2,3,5-Trichloromaleylacetate (R09136, EC 3.1.1.45). Catalysed by carboxymethylenebutenolidase: EH165_01715.
- 3-Chloro-2-methyldienelactone <=> 3-Chloro-2-methylmaleylacetate. 3-Chloro-2-methyldienelactone + H2O <=> 3-Chloro-2-methylmaleylacetate (R09220, EC 3.1.1.45). Catalysed by carboxymethylenebutenolidase: EH165_01715.
- 2-Chloro-5-methyl-cis-dienelactone <=> 2-Chloro-5-methylmaleylacetate. 2-Chloro-5-methyl-cis-dienelactone + H2O <=> 2-Chloro-5-methylmaleylacetate (R09222, EC 3.1.1.45). Catalysed by carboxymethylenebutenolidase: EH165_01715.
- 3,24-Dioxocholest-4-en-26-oyl-CoA <=> 3-Oxochol-4-en-24-oyl-CoA. 3,24-Dioxocholest-4-en-26-oyl-CoA + CoA <=> 3-Oxochol-4-en-24-oyl-CoA + Propanoyl-CoA (R13467, EC 2.3.1.16). Catalysed by acetyl-CoA acyltransferase: EH165_03585, EH165_05590.
- 3,22-Dioxochol-4-en-24-oyl-CoA <=> 3-Oxopregnene-20-carboxyl-CoA. 3,22-Dioxochol-4-en-24-oyl-CoA + CoA <=> 3-Oxopregnene-20-carboxyl-CoA + Acetyl-CoA (R13471, EC 2.3.1.16). Catalysed by acetyl-CoA acyltransferase: EH165_03585, EH165_05590.
- 3-[(3aS,4S,5R,7aS)-5-Hydroxy-7a-methyl-1-oxooctahydro-1H-inden-4-yl]-3-oxopropanoyl-CoA <=> (3aS,4S,5R,7aS)-5-Hydroxy-7a-methyl-1-oxooctahydro-1H-indene-4-carboxyl-CoA + Acetyl-CoA. 3-[(3aS,4S,5R,7aS)-5-Hydroxy-7a-methyl-1-oxooctahydro-1H-inden-4-yl]-3-oxopropanoyl-CoA + CoA <=> (3aS,4S,5R,7aS)-5-Hydroxy-7a-methyl-1-oxooctahydro-1H-indene-4-carboxyl-CoA + Acetyl-CoA (R13479, EC 2.3.1.16). Catalysed by acetyl-CoA acyltransferase: EH165_03585, EH165_05590.
- 9-Carboxy-6-methyl-3,7-dioxononanoyl-CoA <=> 7-Carboxy-4-methyl-5-oxoheptanoyl-CoA. 9-Carboxy-6-methyl-3,7-dioxononanoyl-CoA + CoA <=> 7-Carboxy-4-methyl-5-oxoheptanoyl-CoA + Acetyl-CoA (R13483, EC 2.3.1.16). Catalysed by acetyl-CoA acyltransferase: EH165_03585, EH165_05590.

The pathway described above: Microbial metabolism in diverse environments - Nakamurella antarctica
KEGG pathway nak01120

## Modules complete in this genome
- Pentose phosphate pathway, oxidative phase, glucose-6P => ribulose-5P (M00006)
- Pentose phosphate pathway, non-oxidative phase, fructose-6P => ribose-5P (M00007)
- Phosphate acetyltransferase-acetate kinase pathway, acetyl-CoA => acetate (M00579)
